One subsystem of Model Exported from COBRA Toolbox (hongzhonglu/yeast_GEM_multi_omics_analysis), a genome-scale metabolic model of Saccharomyces cerevisiae S288C: 13 reactions and 22 genes.

- H+ + hydrogen peroxide + TRX1 => 2 H2O + TRX1 disulphide in the cytoplasm. hydrogen peroxide reductase (thioredoxin), encoded by (TRX2 and AHP1) or (TRX1 and AHP1). MetaNetX ID curated (PR #220) | model.S(608,437) curated (PR #222)
- H+ + hydrogen peroxide + TRX1 => 2 H2O + TRX1 disulphide in the cytoplasm. thioredoxin, encoded by (TRX2 and DOT5) or (DOT5 and TRX1). MetaNetX ID curated (PR #220) | model.S(607,795) curated (PR #222)
- NADPH + TRX1 disulphide => NADP(+) + TRX1 in the cytoplasm. thioredoxin reductase (NADPH), encoded by (TRR1 and TRX2) or (TRR1 and TRX1) or TRR1. alternative MetaNetX ID MNXR137353 (PR #220) | model.S(601,796) curated (PR #222)
- H2O + R-S-Cysteinylglycine <=> L-glycine + S-Substituted L-cysteine in the cytoplasm. Cys-Gly metallodipeptidase DUG1 (EC 3.4.13.-) (Deficient in utilization of glutathione protein 1) (GSH degradosomal complex subunit DUG1), encoded by DUG1. added after new annotation (PR #142)
- ATP + L-gamma-glutamyl-L-cysteine + L-glycine => ADP + glutathione + H+ + phosphate in the cytoplasm. glutathione synthetase, encoded by GSH2.
- 2 glutathione + hydrogen peroxide => glutathione disulfide + 2 H2O in the cytoplasm. glutathione peridoxase, encoded by URE2 or GPX2 or GRX1 or GRX2 or HYR1 or GPX1. rxnDirection curated (PR #227)
- glutathione disulfide + H+ + NADPH => 2 glutathione + NADP(+) in the cytoplasm. glutathione oxidoreductase, encoded by (GRX1 and GLR1) or (GRX3 and GLR1) or (GRX2 and GLR1) or (GRX4 and GLR1).
- glutathione + H2O => L-cysteinylglycine + L-glutamate in the cytoplasm. (5-glutamyl)-peptide:amino-acid 5-glutamyltransferase, encoded by DUG2 and DUG3. added after new annotation (PR #142)
- H2O + L-cysteinylglycine <=> L-cysteine + L-glycine in the cytoplasm. L-cysteinylglycine dipeptidase, encoded by DUG1. added after new annotation (PR #142)
- ATP + L-cysteine + L-glutamate => ADP + H+ + L-gamma-glutamyl-L-cysteine + phosphate in the cytoplasm. gamma-glutamylcysteine synthetase, encoded by GSH1.
- S-adenosylmethioninamine + cadaverine => 5'-S-methyl-5'-thioadenosine + H+ + aminopropylcadaverine in the cytoplasm. S-adenosylmethioninamine:cadaverine 3-aminopropyltransferase, encoded by SPE3 or SPE4. New rxns from databases curation (PR #304)
- glutathione disulfide + H+ + NADPH => 2 glutathione + NADP(+) in the cytoplasm. glutathione oxidoreductase, encoded by GRX5 and GLR1.
- 2 glutathione + hydrogen peroxide => glutathione disulfide + 2 H2O in the cytoplasm. glutathione peroxidase, mitochondria, encoded by GRX5. rxnDirection curated (PR #227)

Subsystem: Glutathione metabolism